Model Exported from COBRA Toolbox (emilpaulitz/PCM): Reactions with no subsystem (part 1 of 2)
Organism: an organism or community that the file does not name
253 reactions and 426 genes.

1. (S)-malate:NADP+ oxidoreductase (R00343), EC 1.1.1.82
   NADP+ + Malate ⇌ NADPH + Oxaloacetate + H+, proton  (chloroplast)
   Genes: ATBur_0_5G57080

2. L-arogenate:2-oxoglutarate aminotransferase (R01731), EC 2.6.1.57, 2.6.1.78
   Oxaloacetate + Arogenate ⇌ Aspartate + Prephenate  (chloroplast)
   Genes: At2g22250
   Note: Imported from aragem model, gpr from Uniprot

3. IMP_L-Aspartate ligase (IMPAL_h), EC 6.3.4.4
   Guanosine triphosphate + Aspartate + Inosine 5-Monophosphate → Orthophosphate + Guanosine diphosphate + 2 H+, proton + adenylo-succinate  (chloroplast)
   Genes: ATBur_0_3G52650

4. glutathione:NAD+ oxidoreductase (R00094), EC 1.8.1.7
   NAD+ + 2 Glutathione ⇌ NADH + H+, proton + Glutathione disulfide  (chloroplast)
   Genes: ATBur_0_3G49880

5. glutathione:NADP+ oxidoreductase (R00115), EC 1.8.1.7
   NADPH + H+, proton + Glutathione disulfide → NADP+ + 2 Glutathione  (chloroplast)
   Genes: ATBur_0_3G49880

6. APS reductase (APSR_h), EC 1.8.4.9
   2 Glutathione + Adenosine 5-phosphosulfate → Adenosine 5-monophosphate + 2 H+, proton + Sulfite + Glutathione disulfide  (chloroplast)
   Genes: ATBur_0_1G54890 or ATBur_0_4G14700 or ATBur_0_4G29150

7. ATP:AMP phosphotransferase (R00127), EC 2.7.4.3
   Adenosine 5-triphosphate + Adenosine 5-monophosphate ⇌ 2 Adenosine 5-diphosphate  (chloroplast)
   Genes: ATBur_0_5G35720

8. ATP:IDP phosphotransferase (R00722), EC 2.7.4.6
   Adenosine 5-triphosphate + H+, proton + IDP ⇌ Adenosine 5-diphosphate + ITP  (chloroplast)
   Genes: ATBur_0_5G61980

9. ATP:carbamate phosphotransferase (R01395), EC 6.3.5.5
   Adenosine 5-triphosphate + Carbamate ⇌ Adenosine 5-diphosphate + H+, proton + Carbamoyl phosphate  (chloroplast)
   Genes: ATBur_0_1G36520 or ATBur_0_3G36790

10. ATP:3-phospho-D-glycerate 1-phosphotransferase (R01512), EC 2.7.2.3
   Adenosine 5-triphosphate + 3-Phosphoglycerate ⇌ Adenosine 5-diphosphate + 3-Phospho-D-glyceroyl phosphate  (chloroplast)
   Genes: ATBur_0_1G51190 or ATBur_0_3G21650

11. ATP:UMP phosphotransferase (R00158), EC 2.7.4.14, 2.7.4.22
   Adenosine 5-triphosphate + Uridine 5-phosphate ⇌ Adenosine 5-diphosphate + Uridine diphosphate  (chloroplast)
   Genes: At3g18680

12. ATP:dTDP phosphotransferase (R02093), EC 2.7.4.6
   Adenosine 5-triphosphate + H+, proton + dTDP ⇌ Adenosine 5-diphosphate + dTTP  (chloroplast)
   Genes: At4g11010 or At5g63310 or At4g23900

13. ATP:dCDP phosphotransferase (R02326), EC 2.7.4.6
   Adenosine 5-triphosphate + H+, proton + dCDP ⇌ Adenosine 5-diphosphate + dCTP  (chloroplast)
   Genes: At4g11010 or At5g63310 or At4g23900

14. ATP:dUDP phosphotransferase (R02331), EC 2.7.4.6
   Adenosine 5-triphosphate + dUDP ⇌ Adenosine 5-diphosphate + dUTP  (chloroplast)
   Genes: At4g11010 or At5g63310 or At4g23900

15. ATP:GMP phosphotransferase (R00332), EC 2.7.4.8
   Adenosine 5-triphosphate + GMP ⇌ Adenosine 5-diphosphate + Guanosine diphosphate + 2 H+, proton  (chloroplast)
   Genes: At3g06200
   Note: Imported from aragem model, gpr from Uniprot

16. ATP:CMP phosphotransferase (R00512), EC 2.7.4.14, 2.7.4.25
   Adenosine 5-triphosphate + Cytidine 5-monophosphate ⇌ Adenosine 5-diphosphate + CDP  (chloroplast)
   Genes: A0A699GDF5
   Note: Imported from aragem model, gpr from Uniprot

17. ADP-glucose:D-fructose 2-alpha-D-glucosyltransferase (R08676), EC 2.4.1.13
   Adenosine 5-diphosphate + H+, proton + Sucrose ⇌ ADP-Glucose + D-Fructose  (chloroplast)
   Genes: At5g49190
   Note: Evidence and GPR from Uniprot or BRENDA

18. 2'-deoxyadenosine 5'-diphosphate:oxidized-thioredoxin 2'-oxidoreductase (R02017), EC 1.17.4.1
   Adenosine 5-diphosphate + Thioredoxin → H2O, water + dADP + Thioredoxin disulfide  (chloroplast)
   Note: Evidence and GPR from Uniprot or BRENDA

19. D-Fructose-1,6-bisphosphate 1-phosphohydrolase (R00762), EC 3.1.3.11
   H2O, water + Fructose 1,6-bisphosphate → Orthophosphate + 2 H+, proton + D-Fructose 6-phosphate  (chloroplast)
   Genes: ATBur_0_3G49330

20. GTP:pyruvate 2-O-phosphotransferase (R00430), EC 2.7.1.40
   Guanosine diphosphate + Phosphoenolpyruvate + H+, proton → Pyruvate + Guanosine triphosphate  (chloroplast)
   Genes: (ATBur_0_1G38820 and ATBur_0_3G32200) or (ATBur_0_3G32200 and ATBur_0_5G51800)

21. pyruvate:[dihydrolipoyllysine-residue acetyltransferase]-lipoyllysine 2-oxidoreductase (decarboxylating, acceptor-acetylating) (R01699), EC 1.2.4.1
   Pyruvate + H+, proton + (R)-N6-lipoyl-L-lysyl-[protein] → CO2, carbon dioxide + (R)-N6-(S8-acetyldihydrolipoyl)-L-lysine residue  (chloroplast)
   Genes: ATBur_0_1G10090 or ATBur_0_1G36740 or ATBur_0_2G33460

22. prephenate hydro-lyase (decarboxylating; phenylpyruvate-forming) (R01373), EC 4.2.1.91, 4.2.1.51
   H+, proton + Prephenate ⇌ H2O, water + CO2, carbon dioxide + Phenylpyruvate  (chloroplast)
   Genes: ATBur_0_1G17060 or ATBur_0_2G26980 or ATBur_0_3G16960 or ATBur_0_5G29420

23. IMP 1,2-hydrolase (decyclizing) (R01127), EC 3.5.4.10
   H2O, water + Inosine 5-Monophosphate ⇌ 5-Formamidoimidazole-4-carboxamide ribotide  (chloroplast)
   Genes: ATBur_0_2G33890

24. 5,10-Methenyltetrahydrofolate 5-hydrolase (decyclizing) (R01655), EC 3.5.4.9
   H2O, water + 5,10-Methenyltetrahydrofolate ⇌ H+, proton + 10-Formyltetrahydrofolate  (chloroplast)
   Genes: ATBur_0_4G10710

25. CTP:pyruvate 2-O-phosphotransferase (R00572), EC 2.7.1.40
   Phosphoenolpyruvate + H+, proton + CDP → Pyruvate + Cytidine triphosphate  (chloroplast)
   Genes: (ATBur_0_1G38820 and ATBur_0_3G32200) or (ATBur_0_3G32200 and ATBur_0_5G51800)

26. 2-Acetolactate pyruvate-lyase (carboxylating) (R03050), EC 2.2.1.6
   ThPP, Thiamine pyrophosphate + 2-Acetolactate ⇌ Pyruvate + 2-(alpha-Hydroxyethyl)thiamine diphosphate  (chloroplast)
   Genes: ATBur_0_3G43990

27. AL synthase (ALS1_h), EC 2.2.1.6, 1.2.4.1
   Pyruvate + ThPP, Thiamine pyrophosphate + H+, proton → CO2, carbon dioxide + 2-(alpha-Hydroxyethyl)thiamine diphosphate  (chloroplast)
   Genes: ATBur_0_3G43990

28. (S)-2-Aceto-2-hydroxybutanoate pyruvate-lyase (carboxylating) (R04673), EC 2.2.1.6
   H+, proton + 2-Oxobutanoate + 2-(alpha-Hydroxyethyl)thiamine diphosphate ⇌ ThPP, Thiamine pyrophosphate + (S)-2-Aceto-2-hydroxybutanoate  (chloroplast)
   Genes: ATBur_0_3G43990

29. 1-(5-phospho-D-ribosyl)-5-amino-4-imidazolecarboxylate carboxy-lyase (R04209), EC 4.1.1.21
   H+, proton + 5-amino-1-(5-phosphonato-D-ribosyl)imidazolium-4-carboxylate ⇌ CO2, carbon dioxide + 5-Aminoimidazole ribonucleotide  (chloroplast)
   Genes: ATBur_0_2G36410

30. carbonate hydro-lyase (carbon-dioxide-forming) (R10092), EC 4.2.1.1
   H+, proton + Bicarbonate ⇌ H2O, water + CO2, carbon dioxide  (chloroplast)
   Genes: ATBur_0_3G10570

31. Phosphoenolpyruvate:D-erythrose-4-phosphate C-(1-carboxyvinyl)transferase (phosphate hydrolysing, 2-carboxy-2-oxoethyl-forming) (R01826), EC 2.5.1.54
   H2O, water + Phosphoenolpyruvate + Erythrose 4-phosphate ⇌ Orthophosphate + 3-Deoxy-D-arabino-heptulosonate-7-phosphate  (chloroplast)
   Genes: ATBur_0_1G30670 or ATBur_0_4G40660 or ATBur_0_4G47140

32. 2-Dehydro-3-deoxy-D-arabino-heptonate 7-phosphate phosphate-lyase (cyclyzing) (R03083), EC 4.2.3.4
   3-Deoxy-D-arabino-heptulosonate-7-phosphate → Orthophosphate + 3-Dehydroquinate  (chloroplast)
   Genes: ATBur_0_5G64850

33. 3-dehydroquinate hydro-lyase (R03084), EC 4.2.1.10
   3-Dehydroquinate ⇌ H2O, water + 3-Dehydroshikimate  (chloroplast)
   Genes: ATBur_0_3G15590

34. Sedoheptulose 1,7-bisphosphate 1-phosphohydrolase (R01845), EC 3.1.3.11, 3.1.3.37
   H2O, water + Sedoheptulose 1,7-bisphosphate → Orthophosphate + Sedoheptulose 7-phosphate  (chloroplast)
   Genes: ATBur_0_3G50990

35. ATP:Sedoheptulose 7-phosphate 1-phosphotransferase (R01843), EC 2.7.1.11
   Adenosine 5-triphosphate + Sedoheptulose 7-phosphate → Adenosine 5-diphosphate + H+, proton + Sedoheptulose 1,7-bisphosphate  (chloroplast)
   Genes: ATBur_0_2G22030 or ATBur_0_5G60320

36. ADP:D-ribose-5-phosphate adenylyltransferase (R01052), EC 2.7.7.35
   Adenosine 5-diphosphate + 3 H+, proton + D-Ribose 5-phosphate → Orthophosphate + ADP-ribose  (chloroplast)
   Genes: unknown gene
   Note: Evidence and GPR from Uniprot or BRENDA

37. ADP-ribose ribophosphohydrolase (R01054), EC 3.6.1.13, 3.6.1.21, 3.6.1.53
   H2O, water + ADP-ribose → Adenosine 5-monophosphate + 4 H+, proton + D-Ribose 5-phosphate  (chloroplast)
   Genes: At2g42070 or At4g11980
   Note: Imported from aragem model, gpr from Uniprot

38. AMP:diphosphate phospho-D-ribosyltransferase (R00190), EC 2.4.2.7
   Diphosphate, Pyrophosphate + Adenosine 5-monophosphate ⇌ 5-Phosphoribosyl 1-pyrophosphate + Adenine  (chloroplast)
   Genes: At1g27450

39. 1-(5-phospho-D-ribosyl)-ATP:diphosphate phospho-alpha-D-ribosyl-transferase (R01071), EC 2.4.2.17
   Diphosphate, Pyrophosphate + 1-(5-Phospho-D-ribosyl)-ATP ⇌ Adenosine 5-triphosphate + 6 H+, proton + 5-Phosphoribosyl 1-pyrophosphate  (chloroplast)
   Genes: ATBur_0_1G18590 or ATBur_0_1G52120

40. ATP:UDP phosphotransferase (R00156), EC 2.7.4.6
   Adenosine 5-triphosphate + Uridine diphosphate → Adenosine 5-diphosphate + Uridine triphosphate  (chloroplast)
   Genes: ATBur_0_5G61980

41. UTP:D-fructose-6-phosphate 1-phosphotransferase (R00769), EC 2.7.1.11
   Uridine triphosphate + H+, proton + D-Fructose 6-phosphate → Uridine diphosphate + Fructose 1,6-bisphosphate  (chloroplast)
   Genes: ATBur_0_2G22030 or ATBur_0_5G60320

42. UTP:pyruvate 2-O-phosphotransferase (R00659), EC 2.7.1.40
   Uridine diphosphate + Phosphoenolpyruvate + H+, proton → Pyruvate + Uridine triphosphate  (chloroplast)
   Genes: (ATBur_0_1G38820 and ATBur_0_3G32200) or (ATBur_0_3G32200 and ATBur_0_5G51800)

43. Tetrahydrodipicolinate synthase (DHDPS_h), EC 4.3.3.7
   Pyruvate + Aspartate 4-semialdehyde → H2O, water + H+, proton + (2S,4S)-4-Hydroxy-2,3,4,5-tetrahydrodipicolinate  (chloroplast)
   Genes: ATBur_0_2G44120

44. L-histidinol-phosphate phosphohydrolase (R03013), EC 3.1.3.15
   H2O, water + L-Histidinol phosphate → Orthophosphate + 2 H+, proton + L-histidinol  (chloroplast)

45. ITP:pyruvate 2-O-phosphotransferase (R00724), EC 2.7.1.40
   Phosphoenolpyruvate + 2 H+, proton + IDP → Pyruvate + ITP  (chloroplast)
   Genes: (ATBur_0_1G38820 and ATBur_0_3G32200) or (ATBur_0_3G32200 and ATBur_0_5G51800)

46. 1-deoxy-D-xylulose-5-phosphate_synthase (DXS_h), EC 2.2.1.7
   Pyruvate + H+, proton + Glyceraldehyde 3-phosphate → CO2, carbon dioxide + 1-Deoxy-D-xylulose_5-phosphate  (chloroplast)
   Genes: ATBur_0_3G30770 or ATBur_0_4G22910

47. 1-deoxy-D-xylulose-5-phosphate_isomeroreductase (DXPRI_h), EC 1.1.1.267
   NADP+ + 2-C-Methyl-D-erythritol_4-phosphate ⇌ NADPH + H+, proton + 1-Deoxy-D-xylulose_5-phosphate  (chloroplast)
   Genes: ATBur_0_5G61450

48. CTP:D-fructose-6-phosphate 1-phosphotransferase (R00767), EC 2.7.1.11
   Cytidine triphosphate + H+, proton + D-Fructose 6-phosphate → CDP + Fructose 1,6-bisphosphate  (chloroplast)
   Genes: ATBur_0_2G22030 or ATBur_0_5G60320

49. ATP:CDP phosphotransferase (R00570), EC 2.7.4.6
   Adenosine 5-triphosphate + CDP → Adenosine 5-diphosphate + Cytidine triphosphate  (chloroplast)
   Genes: ATBur_0_5G61980

50. 2-C-methyl-D-erythritol 4-phosphate cytidylyltransferase (MEPCT_h), EC 2.7.7.60
   Cytidine triphosphate + H+, proton + 2-C-Methyl-D-erythritol_4-phosphate ⇌ Diphosphate, Pyrophosphate + 4-Cytidine_5-diphospho-2-C-methyl-D-erythritol  (chloroplast)
   Genes: ATBur_0_2G11340

51. N-(5-Phospho-D-ribosyl)anthranilate:pyrophosphate phosphoribosyl-transferase (R01073), EC 2.4.2.18
   Diphosphate, Pyrophosphate + N-(5-Phospho-D-ribosyl)anthranilate ⇌ Anthranilate + 5-Phosphoribosyl 1-pyrophosphate  (chloroplast)
   Genes: ATBur_0_5G25720

52. quinolinic acid phosphoribosyltransferase (QAPRTase_h), EC 2.4.2.19
   2 H+, proton + 5-Phosphoribosyl 1-pyrophosphate + quinolinate → CO2, carbon dioxide + Diphosphate, Pyrophosphate + Nicotinic acid ribonucleotide  (chloroplast)

53. inorganic PPiase (PPiase_h), EC 3.6.1.1
   H2O, water + Diphosphate, Pyrophosphate → 2 Orthophosphate + H+, proton  (chloroplast)
   Genes: ATBur_0_5G18030

54. D-glyceraldehyde-3-phosphate:NAD+ oxidoreductase (phosphorylating) (R01061), EC 1.2.1.12, 1.2.1.59
   NAD+ + Orthophosphate + Glyceraldehyde 3-phosphate ⇌ NADH + H+, proton + 3-Phospho-D-glyceroyl phosphate  (chloroplast)
   Genes: ATBur_0_1G24940 or ATBur_0_1G71390

55. D-glyceraldehyde-3-phosphate:NADP+ oxidoreductase (phosphorylating) (R01063), EC 1.2.1.13, 1.2.1.59
   NADPH + H+, proton + 3-Phospho-D-glyceroyl phosphate → NADP+ + Orthophosphate + Glyceraldehyde 3-phosphate  (chloroplast)
   Genes: ((ATBur_0_1G21660 or ATBur_0_3G35640) and (ATBur_0_1G41780 or ATBur_0_3G35640)) or ((ATBur_0_1G41780 or ATBur_0_3G35640) and (ATBur_0_1G21660 or ATBur_0_3G35640))

56. D-Fructose 6-phosphate:D-glyceraldehyde-3-phosphate glycolaldehyde transferase (R01067), EC 2.2.1.1
   D-Fructose 6-phosphate + Glyceraldehyde 3-phosphate ⇌ 2 H+, proton + Xylulose 5-phosphate + Erythrose 4-phosphate  (chloroplast)
   Genes: ATBur_0_2G44000 or ATBur_0_3G55600

57. D-fructose-1,6-bisphosphate D-glyceraldehyde-3-phosphate-lyase (glycerone-phosphate-forming) (R01068), EC 4.1.2.13
   Fructose 1,6-bisphosphate ⇌ 4 H+, proton + Dihydroxyacetone phosphate + Glyceraldehyde 3-phosphate  (chloroplast)
   Genes: ATBur_0_2G10110 or ATBur_0_2G21050 or ATBur_0_4G46120

58. dATP:pyruvate 2-O-phosphotransferase (R01138), EC 2.7.1.40
   Phosphoenolpyruvate + H+, proton + dADP → Pyruvate + dATP  (chloroplast)
   Genes: (ATBur_0_1G38820 and ATBur_0_3G32200) or (ATBur_0_3G32200 and ATBur_0_5G51800)

59. D-alanine:2-oxoglutarate aminotransferase (R01148), EC 2.6.1.21
   alpha-Ketoglutarate, 2-Oxoglutarate + H+, proton + D-Alanine ⇌ Pyruvate + D-Glutamate  (chloroplast)
   Genes: At5g57850
   Note: Imported from aragem model, gpr from Uniprot

60. pyruvate:carbon-dioxide ligase (ADP-forming) (R00344), EC 6.4.1.1
   Adenosine 5-triphosphate + Pyruvate + Bicarbonate → Adenosine 5-diphosphate + Orthophosphate + Oxaloacetate + H+, proton  (chloroplast)
   Genes: Potri.010G183200 or Potri.008G074100
   Note: Evidence and GPR from Uniprot or BRENDA

61. phosphate:oxaloacetate carboxy-lyase (adding phosphate;phosphoenolpyruvate-forming) (R00345), EC 4.1.1.31
   Orthophosphate + Oxaloacetate + H+, proton → H2O, water + CO2, carbon dioxide + Phosphoenolpyruvate  (chloroplast)
   Note: Imported from aragem model, gpr from Uniprot

62. Phosphoribosyl-ATP pyrophosphohydrolase (R04035), EC 3.6.1.31
   H2O, water + 1-(5-Phospho-D-ribosyl)-ATP → Diphosphate, Pyrophosphate + 3 H+, proton + Phosphoribosyl-AMP  (chloroplast)

63. geranylgeranyl pyrophosphate synthetase d0 (GPPS_h), EC 2.5.1.29
   [PR0101] Isopentenyl_diphosphate + [PR010301] trans_trans-Farnesyl_diphosphate ⇌ Diphosphate, Pyrophosphate + Geranylgeranyl_diphosphate  (chloroplast)
   Genes: At1g17050 or At1g78510 or ATBur_0_2G18460 or ATBur_0_4G43950 or ATBur_0_3G23630 or ATBur_0_3G23660 or ATBur_0_3G23680 or ATBur_0_3G39000 or ATBur_0_3G23630 or ATBur_0_3G23660 or ATBur_0_3G23680 or ATBur_0_3G39000 or ATBur_0_3G23630 or ATBur_0_3G23660 or ATBur_0_3G23680 or ATBur_0_3G39000 or ATBur_0_3G23630 or ATBur_0_3G23660 or ATBur_0_3G23680 or ATBur_0_3G39000 or ATBur_0_3G23630 or ATBur_0_3G23660 or ATBur_0_3G23680 or ATBur_0_3G39000 or ATBur_0_2G18460 or ATBur_0_4G43950 or (ATBur_0_4G45610 and (ATBur_0_2G18460 or ATBur_0_4G43950))

64. rxn12008 (R05611), EC 2.5.1.-
   Diphosphate, Pyrophosphate + all-trans-Octaprenyl diphosphate → [PR0101] Isopentenyl_diphosphate + all-trans-Heptaprenyl diphosphate  (chloroplast)
   Genes: At4g36810 or At1g78510 or At3g14530 or At2g18620 or At3g29430 or At3g14550 or At1g22940 or At3g14510 or At3g32040
   Note: Imported from aragem model, gpr from Uniprot

65. isopentenyl-diphosphate Delta3-Delta2-isomerase (R01123), EC 5.3.3.2
   [PR0101] Isopentenyl_diphosphate ⇌ Dimethylallyl_diphosphate  (chloroplast)
   Genes: ATBur_0_3G11880 or ATBur_0_5G24220

66. dimethylallyltranstransferase_d0 (DMAT_h), EC 2.5.1.1
   [PR0101] Isopentenyl_diphosphate + Dimethylallyl_diphosphate → Diphosphate, Pyrophosphate + Geranyl_diphosphate  (chloroplast)

67. UMP:diphosphate phospho-alpha-D-ribosyltransferase (R00966), EC 2.4.2.9
   Diphosphate, Pyrophosphate + Uridine 5-phosphate ⇌ Uracil + 5-Phosphoribosyl 1-pyrophosphate  (chloroplast)
   Genes: At3g53900

68. 5,6-Dihydrouracil:NADP+ oxidoreductase (R00978), EC 1.3.1.2
   NADP+ + 5,6-Dihydrouracil ⇌ NADPH + H+, proton + Uracil  (chloroplast)
   Genes: At3g17810

69. geranylgeranyl reductase (R02063), EC 1.3.1.83
   3 NADPH + 3 H+, proton + Geranylgeranyl_diphosphate → 3 NADP+ + [PR010401] Phytyl_diphosphate  (chloroplast)
   Genes: ATBur_0_1G66610

70. (1S,2R)-1-C-(indol-3-yl)glycerol 3-phosphate D-glyceraldehyde-3-phosphate-lyase (R02340), EC 4.2.1.20, 4.1.2.8
   Indoleglycerol phosphate ⇌ 2 H+, proton + Glyceraldehyde 3-phosphate + Indole  (chloroplast)
   Genes: (ATBur_0_3G49860 and (ATBur_0_4G34240 or ATBur_0_5G53590)) or (ATBur_0_3G49860 and (ATBur_0_4G34240 or ATBur_0_5G53590))

71. shikimate:NADP+ 3-oxidoreductase (R02413), EC 1.1.1.25, 1.1.1.282
   NADPH + H+, proton + 3-Dehydroshikimate → NADP+ + Shikimate  (chloroplast)
   Genes: ATBur_0_3G15590

72. SA kinase (SAK_h), EC 2.7.1.71
   Adenosine 5-triphosphate + Shikimate → Adenosine 5-diphosphate + H+, proton + Shikimate 3-phosphate  (chloroplast)

73. 5-Amino-2-oxopentanoate:2-oxoglutarate aminotransferase (R03243), EC 2.6.1.9
   alpha-Ketoglutarate, 2-Oxoglutarate + H+, proton + L-Histidinol phosphate ⇌ Glutamate + 3-(Imidazol-4-yl)-2-oxopropyl phosphate  (chloroplast)
   Genes: ATBur_0_1G64140

74. L-glutamate:L-cysteine gamma-ligase (ADP-forming) (R00894), EC 6.3.2.2
   Adenosine 5-triphosphate + Glutamate + Cysteine → Adenosine 5-diphosphate + Orthophosphate + gamma-L-Glutamyl-L-cysteine  (chloroplast)
   Genes: ATBur_0_4G30220

75. gamma-L-glutamyl-L-cysteine:glycine ligase (ADP-forming) (R00497), EC 6.3.2.3
   Adenosine 5-triphosphate + Glycine + gamma-L-Glutamyl-L-cysteine → Adenosine 5-diphosphate + Orthophosphate + Glutathione + 2 H+, proton  (chloroplast)
   Genes: At5g27380
   Note: Imported from aragem model, gpr from Uniprot

76. glutathione:hydrogen-peroxide oxidoreductase (R00274), EC 1.11.1.9
   Hydrogen peroxide + 2 Glutathione → 2 H2O, water + Glutathione disulfide  (chloroplast)
   Genes: At4g31870
   Note: Imported from aragem model, gpr from Uniprot

77. 1-(5-phospho-D-ribosyl)-AMP 1,6-hydrolase (R04037), EC 3.5.4.19
   H2O, water + Phosphoribosyl-AMP → 5-(5-Phospho-D-ribosylaminoformimino)-1-(5-phosphoribosyl)-imidazole-4-carboxamide  (chloroplast)

78. N-(5'-phospho-D-ribosylformimino)-5-amino-1- (5''-phospho-D-ribosyl)-4-imidazolecarboxamide ketol-isomerase; (R04640), EC 5.3.1.16
   5-(5-Phospho-D-ribosylaminoformimino)-1-(5-phosphoribosyl)-imidazole-4-carboxamide → N-(5'-Phospho-D-1'-ribulosylformimino)-5-amino-1-(5''-phospho-D-ribosyl)-4-imidazolecarboxamide  (chloroplast)

79. 5-[(5-phospho-1-deoxy-D-ribulos-1-ylamino)methylideneamino]-1-(5-phospho-beta-D-ribosyl)imidazole-4-carboxamide D-erythro-1-(imidazol-4-yl)glycerol 3-phosphate-lyase (L-glutamine-hydrolysing; 5-amino-1-(5-phospho-beta-D-ribosyl)imidazole-4-carboxamide-forming) (R04558), EC 4.3.2.10
   Glutamine + N-(5'-Phospho-D-1'-ribulosylformimino)-5-amino-1-(5''-phospho-D-ribosyl)-4-imidazolecarboxamide → Glutamate + 3 H+, proton + D-erythro-1-(Imidazol-4-yl)glycerol 3-phosphate + 5-amino-1-(5-phospho-D-ribosyl)imidazole-4-carboxamide  (chloroplast)
   Genes: ATBur_0_4G34050

80. L-arogenate:2-oxoglutarate aminotransferase (R07276), EC 2.6.1.79
   alpha-Ketoglutarate, 2-Oxoglutarate + Arogenate ⇌ Glutamate + Prephenate  (chloroplast)
   Genes: ATBur_0_2G21850

81. Gln synthetase (GlnS_h), EC 6.3.1.2
   Adenosine 5-triphosphate + Ammonia + Glutamate → Adenosine 5-diphosphate + Orthophosphate + Glutamine + H+, proton  (chloroplast)
   Genes: ATBur_0_5G36030

82. Chorismate pyruvate-lyase (amino-accepting) (R00986), EC 4.1.3.27
   Glutamine + Chorismate → Pyruvate + Glutamate + H+, proton + Anthranilate  (chloroplast)
   Genes: (At1g24807 and ATBur_0_2G28700 and At3g55870 and At5g57890) or (At1g24909 and ATBur_0_2G28700 and At3g55870 and At5g57890) or (At1g25220 and ATBur_0_2G28700 and At3g55870 and At5g57890) or (At1g24807 and ATBur_0_2G28700 and At5g05730 and At5g57890) or (At1g24909 and ATBur_0_2G28700 and At5g05730 and At5g57890) or (At1g25220 and ATBur_0_2G28700 and At5g05730 and At5g57890)
   Note: GPR curated from Uniprot stating that this enzyme is aheterotetramer, and a phylogenetic tree from an MSA of allgenes from KEGG associated to this reaction to find out whichof the genes not manually curated in Uniprot is an isoform ofwhich manually curated subunit.

83. DAP aminotransferase (DAPAT_h), EC 2.6.1.83
   H2O, water + Glutamate + H+, proton + 2,3,4,5-Tetrahydrodipicolinate → alpha-Ketoglutarate, 2-Oxoglutarate + Diaminopimelate  (chloroplast)
   Genes: ATBur_0_4G40840

84. L-glutamate:ferredoxin oxidoreductase (deaminating) (R10086), EC 1.4.7.1
   Ammonia + alpha-Ketoglutarate, 2-Oxoglutarate + 2 H+, proton + 2 Reduced ferredoxin → H2O, water + Glutamate + 2 Oxidized ferredoxin  (chloroplast)
   Genes: ATBur_0_2G39900 or ATBur_0_5G13080 or ATBur_0_5G52300

85. RuBisCO (RBC_h), EC 4.1.1.39
   H2O, water + CO2, carbon dioxide + Ribulose 1,5-bisphosphate → 2 H+, proton + 2 3-Phosphoglycerate + rubisco carboxylation/oxygenation constraint  (chloroplast)
   Genes: (AtCg00490 and (ATBur_0_1G59650 or ATBur_0_5G38070 or ATBur_0_5G38080 or ATBur_0_5G38090)) or (AtCg00490 and (ATBur_0_1G59650 or ATBur_0_5G38070 or ATBur_0_5G38080 or ATBur_0_5G38090)) or (AtCg00490 and (ATBur_0_1G59650 or ATBur_0_5G38070 or ATBur_0_5G38080 or ATBur_0_5G38090)) or (AtCg00490 and (ATBur_0_1G59650 or ATBur_0_5G38070 or ATBur_0_5G38080 or ATBur_0_5G38090))

86. beta-D-Glucose 6-phosphate ketol-isomerase (R03321), EC 5.3.1.9
   2 H+, proton + beta-D-glucose 6-phosphate ⇌ D-Fructose 6-phosphate  (chloroplast)
   Genes: ATBur_0_4G31710

87. ITP:D-fructose-6-phosphate 1-phosphotransferase (R00770), EC 2.7.1.11
   ITP + D-Fructose 6-phosphate → IDP + Fructose 1,6-bisphosphate  (chloroplast)
   Genes: ATBur_0_2G22030 or ATBur_0_5G60320

88. D-mannose-6-phosphate aldose-ketose-isomerase (R00772), EC 5.3.1.8
   2 H+, proton + D-Mannose 6-phosphate ⇌ D-Fructose 6-phosphate  (chloroplast)
   Genes: Potri.004G099100 or Potri.017G115500
   Note: Evidence and GPR from Uniprot or BRENDA

89. N-(5-Phospho-beta-D-ribosyl)anthranilate ketol-isomerase (R03509), EC 5.3.1.24
   3 H+, proton + N-(5-Phospho-D-ribosyl)anthranilate → 1-(2-Carboxyphenylamino)-1-deoxy-D-ribulose 5-phosphate  (chloroplast)
   Genes: ATBur_0_1G36100 or ATBur_0_5G14430

90. 1-(2-Carboxyphenylamino)-1-deoxy-D-ribulose-5-phosphate carboxy-lyase(cyclizing) (R03508), EC 4.1.1.48
   1-(2-Carboxyphenylamino)-1-deoxy-D-ribulose 5-phosphate → H2O, water + CO2, carbon dioxide + Indoleglycerol phosphate  (chloroplast)

91. adenosine-3',5'-bisphosphate 3'-phosphohydrolase (R00188), EC 3.1.3.7, 3.1.3.97
   H2O, water + Adenosine 3',5'-bisphosphate → Orthophosphate + Adenosine 5-monophosphate  (chloroplast)
   Note: Imported from aragem model, gpr from Uniprot

92. AMP,sulfite:thioredoxin-disulfide oxidoreductase (adenosine-5'-phosphosulfate-forming) (R07176), EC 1.8.4.10
   Adenosine 5-monophosphate + 2 H+, proton + Sulfite + Thioredoxin disulfide → Adenosine 5-phosphosulfate + Thioredoxin  (chloroplast)
   Genes: A0A1S3AZP0
   Note: Evidence and GPR from Uniprot or BRENDA

93. ATP:adenylylsulfate 3'-phosphotransferase (R00509), EC 2.7.1.25
   Adenosine 5-triphosphate + 3 H+, proton + Adenosine 5-phosphosulfate → Adenosine 5-diphosphate + 3'-Phosphoadenylyl sulfate  (chloroplast)
   Genes: At2g14750 or At5g67520 or At4g39940
   Note: Imported from aragem model, gpr from Uniprot

94. 3'-phospho-5'-adenylyl sulfate 3'-phosphohydrolase (R00508), EC 3.1.3.7
   H2O, water + 3'-Phosphoadenylyl sulfate → Orthophosphate + 4 H+, proton + Adenosine 5-phosphosulfate  (chloroplast)
   Note: Imported from aragem model, gpr from Uniprot

95. isopentenyl-diphosphate:ferredoxin oxidoreductase (R05884), EC 1.17.7.4
   2 H+, proton + 2 Reduced ferredoxin + [PR0101] 1-Hydroxy-2-methyl-2-butenyl_4-diphosphate → H2O, water + [PR0101] Isopentenyl_diphosphate + 2 Oxidized ferredoxin  (chloroplast)
   Genes: ATBur_0_4G41570

96. GTP phosphohydrolase (R00335), EC 3.6.1.5, 3.6.5.1, 3.6.5.2, 3.6.5.3
   H2O, water + Guanosine triphosphate → Orthophosphate + Guanosine diphosphate + H+, proton  (chloroplast)
   Genes: OtCpg00250
   Note: Imported from aragem model, gpr from Uniprot

97. dimethylallyl diphosphate:ferredoxin oxidoreductase (R08210), EC 1.17.7.4
   2 H+, proton + 2 Reduced ferredoxin + [PR0101] 1-Hydroxy-2-methyl-2-butenyl_4-diphosphate → H2O, water + 2 Oxidized ferredoxin + Dimethylallyl_diphosphate  (chloroplast)
   Genes: ATBur_0_4G41570

98. adenylylsulfate sulfohydrolase (R00531), EC 3.6.2.1
   H2O, water + Adenosine 5-phosphosulfate → Adenosine 5-monophosphate + Sulfate + 2 H+, proton  (chloroplast)
   Genes: At3g56490
   Note: Imported from aragem model, gpr from Uniprot

99. adenosine 5'-monophosphate phosphohydrolase (R00183), EC 3.1.3.5
   H2O, water + Adenosine 5-monophosphate → Orthophosphate + Adenosine  (chloroplast)
   Genes: GRMZM2G044819_T01.CDS or GRMZM2G044819_T02.CDS or GRMZM2G044819_T03.CDS
   Note: Evidence and GPR from Uniprot or BRENDA

100. ATP:adenosine 5'-phosphotransferase (R00185), EC 2.7.1.20
   Adenosine 5-triphosphate + Adenosine → Adenosine 5-diphosphate + Adenosine 5-monophosphate + H+, proton  (chloroplast)
   Genes: GRMZM2G144245_T01.CDS or GRMZM2G051842_T01.CDS or GRMZM2G171400_T01.CDS or GRMZM2G473104_T01.CDS or GRMZM2G072091_T01.CDS or GRMZM2G121128_T01.CDS or GRMZM2G051842_T02.CDS
   Note: Evidence and GPR from Uniprot or BRENDA

101. AMP aminohydrolase (R00181), EC 3.5.4.17, 3.5.4.6
   H2O, water + Adenosine 5-monophosphate + H+, proton → Ammonia + Inosine 5-Monophosphate  (chloroplast)
   Genes: Potri.006G102000 or Potri.016G119300 or Potri.010G034800
   Note: Evidence and GPR from Uniprot or BRENDA

102. IMP:NAD+ oxidoreductase (R01130), EC 1.1.1.205
   H2O, water + NAD+ + H+, proton + Inosine 5-Monophosphate ⇌ NADH + Xanthosine 5'-phosphate  (chloroplast)
   Genes: GRMZM2G035042_T01.CDS
   Note: Evidence and GPR from Uniprot or BRENDA

103. xanthosine-5'-phosphate:L-glutamine amido-ligase (AMP-forming) (R01231), EC 6.3.5.2
   H2O, water + Adenosine 5-triphosphate + Glutamine + Xanthosine 5'-phosphate → Diphosphate, Pyrophosphate + Adenosine 5-monophosphate + Glutamate + 2 H+, proton + GMP  (chloroplast)
   Genes: GRMZM2G029573_T02.CDS or GRMZM2G029573_T03.CDS or GRMZM2G029573_T04.CDS or GRMZM2G147450_T03.CDS or GRMZM2G147450_T01.CDS or GRMZM2G147450_T02.CDS or GRMZM2G029573_T01.CDS
   Note: Evidence and GPR from Uniprot or BRENDA

104. guanosine-3',5'-bis(diphosphate) 3'-diphosphohydrolase (R00336), EC 3.1.7.2
   H2O, water + Guanosine 3',5'-bis(diphosphate) ⇌ Diphosphate, Pyrophosphate + Guanosine diphosphate + H+, proton  (chloroplast)
   Genes: GRMZM2G086714_T01.CDS or GRMZM2G106931_T01.CDS
   Note: Evidence and GPR from Uniprot or BRENDA

105. R12638, EC 2.5.1.142, 2.5.1.92
   [PR0101] Isopentenyl_diphosphate + Neryl diphosphate ⇌ Diphosphate, Pyrophosphate + 2-cis,6-cis-Farnesyl diphosphate  (chloroplast)
   Genes: K7WQ45

106. R12639, EC 2.5.1.142
   [PR0101] Isopentenyl_diphosphate + 2-cis,6-cis-Farnesyl diphosphate ⇌ Diphosphate, Pyrophosphate + Nerylneryl diphosphate  (chloroplast)
   Genes: K7WQ45

107. tRNA (N6-dimethylallyladenosine):sulfur-donor,S-adenosyl-L-methionine C2-methylthiotransferase (R10645), EC 2.8.4.3
   NADPH + 2 S-Adenosylmethionine + tRNA containing 6-isopentenyladenosine + Sulfur donor ⇌ NADP+ + Adenosylhomocysteine + L-Methionine + H+, proton + 5'-Deoxyadenosine + 2-Methylthio-N6-dimethylallyladenine in tRNA  (chloroplast)
   Genes: ATBur_0_4G43560

108. R10646, EC 2.8.4.3
   NADPH + S-Adenosylmethionine + tRNA containing 6-isopentenyladenosine + Sulfur donor ⇌ NADP+ + L-Methionine + 5'-Deoxyadenosine + 2-Thio-N6-dimethylallyladenine in tRNA  (chloroplast)
   Genes: ATBur_0_4G43560

109. R10647, EC 2.8.4.3
   S-Adenosylmethionine + 2-Thio-N6-dimethylallyladenine in tRNA ⇌ Adenosylhomocysteine + H+, proton + 2-Methylthio-N6-dimethylallyladenine in tRNA  (chloroplast)
   Genes: ATBur_0_4G43560

110. ATP:HCO3- phosphotransferase (R10948), EC 6.3.5.5
   Adenosine 5-triphosphate + 2 H+, proton + Bicarbonate → Adenosine 5-diphosphate + Carboxyphosphate  (chloroplast)
   Genes: ATBur_0_1G36520 or ATBur_0_3G36790

111. R10949, EC 6.3.5.5
   Ammonia + Carboxyphosphate → Orthophosphate + 3 H+, proton + Carbamate  (chloroplast)
   Genes: ATBur_0_1G36520 or ATBur_0_3G36790

112. AGN dehydratase (AGNDA_h), EC 4.2.1.91
   H+, proton + Arogenate → H2O, water + CO2, carbon dioxide + Phenylalanine  (chloroplast)
   Genes: ATBur_0_1G17060 or ATBur_0_2G26980 or ATBur_0_3G16960 or ATBur_0_5G29420

113. L-cysteinylglycine dipeptidase (R00899), EC 3.4.11.1, 3.4.11.2, 3.4.11.23, 3.4.13.-
   H2O, water + Cys-Gly → Glycine + Cysteine  (chloroplast)
   Genes: At4g30910 or At4g30920
   Note: Imported from aragem model, gpr from Uniprot

114. L-cysteine:sulfur-acceptor sulfurtransferase (R11528), EC 2.8.1.7
   Cysteine + [Protein]-L-cysteine ⇌ L-Alanine + [Protein]-S-sulfanyl-L-cysteine  (chloroplast)
   Genes: ATBur_0_1G17300

115. [enzyme]-S-sulfanylcysteine:sulfur-acceptor sulfurtransferase (R11529), EC 2.8.1.7
   [Protein]-L-cysteine + [Enzyme]-S-sulfanylcysteine ⇌ [Enzyme]-cysteine + [Protein]-S-sulfanyl-L-cysteine  (chloroplast)
   Genes: ATBur_0_1G17300

116. R12690, EC 2.8.1.2
   [Protein]-S-sulfanyl-L-cysteine + Thioredoxin → H+, proton + Hydrosulfide + [Protein]-L-cysteine + Thioredoxin disulfide  (chloroplast)
   Note: Evidence and GPR from Uniprot or BRENDA

117. ATP sulfurylase (ATPSL_h), EC 2.7.7.4
   Adenosine 5-triphosphate + Sulfate + H+, proton → Diphosphate, Pyrophosphate + Adenosine 5-phosphosulfate  (chloroplast)
   Genes: ATBur_0_3G32120 or ATBur_0_4G21860 or ATBur_0_5G43030

118. Fd-NO2 reductase (NO2R_h), EC 1.7.7.1
   8 H+, proton + Nitrite + 6 Reduced ferredoxin → 2 H2O, water + Ammonia + 6 Oxidized ferredoxin  (chloroplast)
   Genes: ATBur_0_2G15900

119. 3-aminopropanal:NAD+ oxidoreductase (R00904), EC 1.2.1.19, 1.2.1.3, 1.2.1.5
   H2O, water + NAD+ + 3-Aminopropanal → NADH + H+, proton + beta-Alanine  (chloroplast)
   Genes: At4g34240 or At1g74920
   Note: Imported from aragem model, gpr from Uniprot

120. SO3 reductase (SO3R_h), EC 1.8.7.1
   7 H+, proton + Sulfite + 6 Reduced ferredoxin → 3 H2O, water + 6 Oxidized ferredoxin + Hydrosulfide  (chloroplast)
   Genes: ATBur_0_5G13490

121. L-histidinol:NAD+ oxidoreductase (R01158), EC 1.1.1.23
   H2O, water + 2 NAD+ + L-histidinol → 2 NADH + 2 H+, proton + L-Histidine  (chloroplast)
   Genes: At5g63890
   Note: Imported from aragem model, gpr from Uniprot

122. DAP decarboxylase (DAPDC_h), EC 4.1.1.20
   H+, proton + meso-Diaminopimelate → CO2, carbon dioxide + Lysine  (chloroplast)
   Genes: ATBur_0_3G23510 or ATBur_0_5G20170

123. formate:NADP+ oxidoreductase (R00134), EC 1.17.1.10
   NADP+ + Formate ⇌ NADPH + CO2, carbon dioxide  (chloroplast)
   Genes: GRMZM2G085078_T01.CDS or GRMZM2G085078_T02.CDS
   Note: Evidence and GPR from Uniprot or BRENDA

124. (E)-4-hydroxy-3-methylbut-2-enyl-diphosphate synthase (HMEPS_h), EC 1.17.7.1
   H+, proton + 2 Reduced ferredoxin + 2-C-Methyl-D-erythritol 2 4-cyclodiphosphate → H2O, water + 2 Oxidized ferredoxin + [PR0101] 1-Hydroxy-2-methyl-2-butenyl_4-diphosphate  (chloroplast)

125. 1D-myo-inositol 3-phosphate phosphohydrolase (R01187), EC 3.1.3.25
   H2O, water + 1D-myo-Inositol 3-phosphate → Orthophosphate + 2 H+, proton + myo-Inositol  (chloroplast)
   Genes: At1g31190 or At4g39120
   Note: Imported from aragem model, gpr from Uniprot

126. adomet-dependent methyltransferase (aMetMethTr), EC 2.1.1.-
   S-Adenosylmethionine + Tetrahydropteroyltri-L-glutamate ⇌ Adenosylhomocysteine + H+, proton + 5-Methyltetrahydropteroyltri-L-glutamate  (chloroplast)
   Note: see doi.org/10.1074/jbc.M313250200

127. prephenate:NADP+ oxidoreductase(decarboxylating) (R01730), EC 1.3.1.13
   NADP+ + H+, proton + Prephenate → NADPH + CO2, carbon dioxide + 3-(4-Hydroxyphenyl)pyruvate  (chloroplast)
   Note: Imported from aragem model, gpr from Uniprot

128. ATP:dGDP phosphotransferase (R01857), EC 2.7.4.6
   Adenosine 5-triphosphate + H+, proton + dGDP → Adenosine 5-diphosphate + dGTP  (chloroplast)
   Genes: At4g11010 or At5g63310 or At4g23900

129. dGTP:pyruvate 2-O-phosphotransferase (R01858), EC 2.7.1.40
   Phosphoenolpyruvate + 2 H+, proton + dGDP → Pyruvate + dGTP  (chloroplast)
   Genes: (At1g32440 and At3g22960) or (At3g22960 and At5g52920)

130. (R)-S-Lactoylglutathione methylglyoxal-lyase (isomerizing) (R02530), EC 4.4.1.5
   (R)-S-Lactoylglutathione ⇌ Glutathione + H+, proton + Methylglyoxal  (chloroplast)
   Genes: At1g67280

131. glutathione gamma-glutamylaminopeptidase (R00494), EC 3.4.19.13
   H2O, water + Glutathione → Glutamate + Cys-Gly  (chloroplast)
   Genes: unknown gene
   Note: Evidence and GPR from Uniprot or BRENDA

132. glutamate racemase (R00260), EC 5.1.1.3
   Glutamate + H+, proton ⇌ D-Glutamate  (chloroplast)
   Genes: A0A9Q0BYR0
   Note: Evidence exists only for production of D-glutamate, so there must be some way to get rid of it

133. ATP:adenylylsulfate 3'-phosphotransferase (R04928), EC 2.7.1.25
   Adenosine 5-triphosphate + H+, proton + Adenylyl selenate → Adenosine 5-diphosphate + 3'-Phosphoadenylyl selenate  (chloroplast)
   Genes: At2g14750 or At5g67520 or At4g39940
   Note: Imported from aragem model, gpr from Uniprot

134. rxn11637 (R04940)
   NADPH + 3'-Phosphoadenylyl selenate → NADP+ + 5 H+, proton + Selenite + Adenosine 3',5'-bisphosphate  (chloroplast)
   Genes: unknown gene
   Note: Evidence and GPR from Uniprot or BRENDA

135. geranylgeranyl-diphosphate:isopentenyl-diphosphate transtransferase (R07475), EC 2.5.1.81
   3 H+, proton + [PR0101] Isopentenyl_diphosphate + Geranylgeranyl_diphosphate → Diphosphate, Pyrophosphate + all-trans-Pentaprenyl diphosphate  (chloroplast)
   Genes: A0A0U3BRC5
   Note: Imported from aragem model, gpr from Uniprot

136. PPTT (R05613), EC 2.5.1.-
   [PR0101] Isopentenyl_diphosphate + all-trans-Pentaprenyl diphosphate → Diphosphate, Pyrophosphate + all-trans-Hexaprenyl diphosphate  (chloroplast)
   Genes: At4g36810 or At1g78510 or At3g14530 or At2g18620 or At3g29430 or At3g14550 or At1g22940 or At3g14510 or At3g32040
   Note: Imported from aragem model, gpr from Uniprot